# Cardiolipin Biosynthesis CL(i-16:0/a-17:0/20:0/i-24:0) (PW375021)

Organism: Homo sapiens
Category: Metabolic

## Description
Cardiolipin (CL) is an important component of the inner mitochondrial membrane where it constitutes about 20% of the total lipid composition. It is essential for the optimal function of numerous enzymes that are involved in mitochondrial energy metabolism (Wikipedia). Cardiolipin biosynthesis occurs mainly in the mitochondria, but there also exists an alternative synthesis route for CDP-diacylglycerol that takes place in the endoplasmic reticulum. This second route may supplement this pathway. All membrane-localized enzymes are coloured dark green in the image. First, dihydroxyacetone phosphate (or glycerone phosphate) from glycolysis is used by the cytosolic enzyme glycerol-3-phosphate dehydrogenase [NAD(+)] to synthesize sn-glycerol 3-phosphate. Second, the mitochondrial outer membrane enzyme glycerol-3-phosphate acyltransferase esterifies an acyl-group to the sn-1 position of sn-glycerol 3-phosphate to form 1-acyl-sn-glycerol 3-phosphate (lysophosphatidic acid or LPA). Third, the enzyme 1-acyl-sn-glycerol-3-phosphate acyltransferase converts LPA into phosphatidic acid (PA or 1,2-diacyl-sn-glycerol 3-phosphate) by esterifying an acyl-group to the sn-2 position of the glycerol backbone. PA is then transferred to the inner mitochondrial membrane to continue cardiolipin synthesis. Fourth, magnesium-dependent phosphatidate cytidylyltransferase catalyzes the conversion of PA into CDP-diacylglycerol. Fifth, CDP-diacylglycerol--glycerol-3-phosphate 3-phosphatidyltransferase synthesizes phosphatidylglycerophosphate (PGP). Sixth, phosphatidylglycerophosphatase and protein-tyrosine phosphatase dephosphorylates PGP to form phosphatidylglycerol (PG). Last, cardiolipin synthase catalyzes the synthesis of cardiolipin by transferring a phosphatidyl group from a second CDP-diacylglycerol to PG. It requires a divalent metal cation cofactor.

## Reactions among these elements
1. Dihydroxyacetone phosphate + NADH => Glycerol 3-phosphate + NAD; catalyst: Glycerol-3-phosphate dehydrogenase [NAD(+)], cytoplasmic (GPD1)

## Proteins
Glycerol-3-phosphate dehydrogenase [NAD(+)], cytoplasmic (GPD1, P21695); 1-Acyl-sn-glycerol-3-phosphate acyltransferase epsilon (AGPAT5, Q9NUQ2); Phosphatidate cytidylyltransferase 2 (CDS2, O95674); CDP-diacylglycerol--glycerol-3-phosphate 3-phosphatidyltransferase, mitochondrial (PGS1, Q32NB8); Phosphatidylglycerophosphatase and protein-tyrosine phosphatase 1 (PTPMT1, Q8WUK0); Cardiolipin synthase (CRLS1, Q9UJA2); Glycerol-3-phosphate acyltransferase

## Genes in the diagram
GPAM

## Metabolites
Anteisoheptadecanoyl-CoA; CDP-DG(i-16:0/a-17:0); Coenzyme A; Cytidine monophosphate; Cytidine triphosphate; Dihydroxyacetone phosphate; Glycerol 3-phosphate; Hydrogen Ion; Isohexadecanoyl-CoA; NAD; NADH; PG(16:0/16:0); Phosphate; Pyrophosphate; Water

## References
PMID 16678169, PMID 21173190, PMID 22409430, PMID 16460752